nucleoside and nucleotide degradation (archaea) in Methanosarcina barkeri str. Fusaro
Subsystem of No description (dengxiao01/model_contorl), a genome-scale metabolic model of Methanosarcina barkeri str. Fusaro. It holds 3 reactions and 1 gene.
The model file names no subsystems; reactions are grouped by the subsystem or pathway that their identifiers have in BiGG, VMH, KEGG or MetaCyc, so a group may be only a fragment of its pathway.

- CMP + phosphate <=> alpha-D-ribose 1,5-bisphosphate + cytosine in the generic compartment 1. mnxr114152 (EC 2.4.2.57), encoded by Mbar_A3188.
- adenine + alpha-D-ribose 1,5-bisphosphate <=> AMP + phosphate in the generic compartment 1. mnxr114151 (EC 2.4.2.57), encoded by Mbar_A3188.
- UMP + phosphate <=> uracil + alpha-D-ribose 1,5-bisphosphate in the generic compartment 1. mnxr114153 (EC 2.4.2.57), encoded by Mbar_A3188.